PlantCoreMetabolism v1.3.0 (NAMlab/PlantEd): glycinebiosynthesisI
Organism: an organism or community that the file does not name
9 reactions.

- SER + THF ⇌ GLY + WATER + METHYLENE-THF in the cytoplasm. GLYOHMETRANS-RXN:NIL (EC 2.1.2.1), no gene assigned.
- SER + THF ⇌ METHYLENE-THF + GLY + WATER in the mitochondrion. GLYOHMETRANS-RXN:NIL (EC 2.1.2.1), no gene assigned.
- THF + SER ⇌ GLY + WATER + METHYLENE-THF in the plastid. GLYOHMETRANS-RXN:NIL (EC 2.1.2.1), no gene assigned.
- SER + THF ⇌ METHYLENE-THF + GLY + WATER in the cytoplasm. GLYOHMETRANS-RXN:NIL (EC 2.1.2.1), no gene assigned.
- SER + THF ⇌ METHYLENE-THF + GLY + WATER in the mitochondrion. GLYOHMETRANS-RXN:NIL (EC 2.1.2.1), no gene assigned.
- THF + SER ⇌ GLY + METHYLENE-THF + WATER in the plastid. GLYOHMETRANS-RXN:NIL (EC 2.1.2.1), no gene assigned.
- SER + THF ⇌ METHYLENE-THF + GLY + WATER in the cytoplasm. GLYOHMETRANS-RXN:NIL (EC 2.1.2.1), no gene assigned.
- SER + THF ⇌ METHYLENE-THF + GLY + WATER in the mitochondrion. GLYOHMETRANS-RXN:NIL (EC 2.1.2.1), no gene assigned.
- THF + SER ⇌ GLY + METHYLENE-THF + WATER in the plastid. GLYOHMETRANS-RXN:NIL (EC 2.1.2.1), no gene assigned.